One subsystem of AGORA2 Vibrio mimicus MB 451, a genome-scale metabolic model of Vibrio mimicus MB 451, version 2.01: 18 reactions and 24 genes.

- N,N-diacetylchitobiose + H2O ⇌ 2 N-acetyl-D-glucosamine in the cytosol. Hexosaminidase (EC 3.2.1.52), encoded by g.2920.peg.1513 or g.2920.peg.3125 or g.2920.peg.2184 or g.2920.peg.3683.
- CDPglucose → CDP-4-dehydro-6-deoxy-D-glucose + H2O in the cytosol. CDPglucose 4,6-hydro-lyase (EC 4.2.1.45), encoded by g.2920.peg.395.
- N-acetyl-D-glucosamine 6-phosphate(2-) ⇌ N-Acetyl-D-glucosamine 1-phosphate in the cytosol. Phosphoacetylglucosamine Mutase (EC 5.4.2.3), encoded by g.2920.peg.3417.
- N-Acetyl-D-glucosamine 1-phosphate + H+ + UTP → Diphosphate + UDP-N-acetyl-alpha-D-glucosamine(2-) in the cytosol. UDP-N-Acetylglucosamine Diphosphorylase (EC 2.7.7.23), encoded by 675806.3.2478_5_4.peg.
- UDP-N-acetyl-alpha-D-glucosamine(2-) ⇌ UDP-N-acetyl-D-mannosamine in the cytosol. UDP-N-acetylglucosamine 2-epimerase (EC 5.1.3.14), encoded by g.2920.peg.1092 or g.2920.peg.1166 or g.2920.peg.127.
- UDP-N-acetyl-D-mannosamine + Undecaprenyl diphospho N-acetyl-glucosamine ⇌ N-Acetyl-beta-D-mannosaminyl-1,4-N-acetyl-D- glucosaminyldiphosphoundecaprenol + H+ + UDP in the cytosol. beta-1,4-N-acetylmannosaminyltransferase (EC 2.4.1.187), encoded by g.2920.peg.941.
- H2O + UDP-N-acetyl-alpha-D-glucosamine(2-) ⇌ N-acetyl-D-mannosamine + H+ + UDP in the cytosol. UDP-N-acetyl-D-glucosamine 2-epimerase (Hydrolysis) (EC 3.2.1.183, 5.1.3.14, 5.1.3.7), encoded by g.2920.peg.1092 or g.2920.peg.1166 or g.2920.peg.127.
- N-acetyl-D-mannosamine + H2O + Phosphoenolpyruvate → N-acetylneuraminate + phosphate in the cytosol. N-acetylneuraminate synthase (EC 2.5.1.56, 4.1.3.19), encoded by g.2920.peg.1284.
- N-acetylneuraminate → N-acetyl-D-mannosamine + Pyruvate in the cytosol. N-Acetylneuraminate lyase (EC 4.1.3.3), encoded by g.2920.peg.2386 or g.2920.peg.2386.
- N-acetyl-D-mannosamine + ATP → N-acetyl-D-mannosamine 6-phosphate(2-) + ADP + H+ in the cytosol. N-Acetyl-D-Mannosamine Kinase (EC 2.7.1.60), encoded by g.2920.peg.2991.
- N-acetyl-D-mannosamine 6-phosphate(2-) ⇌ N-acetyl-D-glucosamine 6-phosphate(2-) in the cytosol. N-acetylmannosamine 6-phosphate epimerase (EC 5.1.3.9), encoded by g.2920.peg.2162.
- N-acetyl-D-glucosamine 6-phosphate(2-) + H2O → Acetate + D-Glucosamine 6-phosphate in the cytosol. N-Acetylglucosamine-6-Phosphate Deacetylase (EC 3.5.1.25), encoded by g.2920.peg.100 or g.2920.peg.2859.
- D-Glucosamine 6-phosphate + H2O → D-Fructose 6-phosphate + Ammonium in the cytosol. Glucosamine-6-Phosphate Deaminase (EC 3.5.99.6), encoded by g.2920.peg.2144.
- D-Fructose 6-phosphate + L-glutamine → D-Glucosamine 6-phosphate + L-glutamate in the cytosol. Glutamine-Fructose-6-Phosphate Transaminase (EC 2.6.1.16), encoded by 675806.3.2124.peg.
- N-acetylneuraminate + CTP → CMP-N-acetyl-beta-neuraminate(2-) + Diphosphate in the cytosol. CMP Sialic Acid Synthase (EC 2.7.7.43), encoded by g.2920.peg.1074.
- UDP-N-acetyl-alpha-D-glucosamine(2-) ⇌ UDP-N-acetyl-D-galactosamine(2-) in the cytosol. UDP-N-Acetylglucosamine 4-Epimerase (EC 5.1.3.7), encoded by g.2920.peg.1722 or g.2920.peg.3477.
- (R)-3-Hydroxytetradecanoyl-[acyl-carrier protein] + UDP-N-acetyl-alpha-D-glucosamine(2-) ⇌ acyl carrier protein + UDP-3-O-(3-hydroxytetradecanoyl)-N-acetylglucosamine in the cytosol. UDP-N-acetylglucosamine acyltransferase (EC 2.3.1.129), encoded by g.2920.peg.3466.
- Phosphoenolpyruvate + UDP-N-acetyl-alpha-D-glucosamine(2-) ⇌ phosphate + UDP-N-acetyl-3-O-(1-carboxyvinyl)-D-glucosamine in the cytosol. UDP-N-acetylglucosamine 1-carboxyvinyltransferase (EC 2.5.1.7), encoded by g.2920.peg.1461.

Subsystem: Aminosugar metabolism